MetaCyc:D-galactose degradation I (Leloir pathway) in an organism or community that the file does not name
Subsystem of Model Exported from COBRA Toolbox (emilpaulitz/PCM), a genome-scale metabolic model of an organism or community that the file does not name. It holds 5 reactions and 8 genes.

1. Phosphoglucomutase (PGM_h), EC 5.4.2.2
   beta-D-glucose 6-phosphate ⇌ Glucose 1-phosphate  (chloroplast)
   Genes: LOC113275010 or LOC113304587 or lcl_NC_039361.1_prot_XP_026380222.1_1045 or lcl_NC_039361.1_prot_XP_026380897.1_2074 or lcl_NC_039362.1_prot_XP_026386751.1_2107 or lcl_NC_039365.1_prot_XP_026409513.1_1039

2. alpha-D-glucose 1,6-phosphomutase (R08639), EC 5.4.2.2
   2 H+, proton + Glucose 1-phosphate ⇌ D-Glucose 6-phosphate  (chloroplast)
   Genes: LOC113275010 or LOC113304587 or lcl_NC_039361.1_prot_XP_026380222.1_1045 or lcl_NC_039365.1_prot_XP_026409513.1_1039

3. UDP-glucose:alpha-D-galactose-1-phosphate uridylyltransferase (R00955), EC 2.7.7.12
   UDP-Glucose + alpha-D-Galactose 1-phosphate ⇌ UDP-alpha-D-galactose + 2 H+, proton + Glucose 1-phosphate  (chloroplast)
   Note: Evidence and GPR from Uniprot or BRENDA

4. UDPG epimerase (UGE_h), EC 5.1.3.2
   UDP-Glucose ⇌ UDP-alpha-D-galactose  (chloroplast)

5. ATP:alpha-D-galactose 1-phosphotransferase (R01092), EC 2.7.1.6
   Adenosine 5-triphosphate + H+, proton + alpha-D-Galactose ⇌ Adenosine 5-diphosphate + alpha-D-Galactose 1-phosphate  (chloroplast)
   Genes: Potri.008G102800 or Potri.010G148100
   Note: Evidence and GPR from Uniprot or BRENDA

Genes: LOC113275010, LOC113304587, lcl_NC_039361.1_prot_XP_026380222.1_1045, lcl_NC_039365.1_prot_XP_026409513.1_1039, lcl_NC_039361.1_prot_XP_026380897.1_2074, lcl_NC_039362.1_prot_XP_026386751.1_2107, Potri.008G102800, Potri.010G148100